CMP-legionaminate biosynthesis I in an organism or community that the file does not name
Subsystem of Cecum.out.p_ctg.gfa.seq.fa.len.circular.fa.009 (ParkinsonLab/ChickenGIT_modeling), a genome-scale metabolic model of an organism or community that the file does not name. It holds 3 reactions and 2 genes.

- L-Glutamine + D-fructose-6-phosphate <=> L-Glutamate + D-Glucosamine phosphate in the cytosol. L-glutamine:D-fructose-6-phosphate isomerase (deaminating) (EC 2.6.1.16, 5.3.1.19), encoded by Cecum_out_p_ctg_gfa_seq_fa_len_circular__444049_445887.
- L-Glutamine + 6-O-phosphonato-beta-D-fructofuranose <=> L-Glutamate + D-Glucosamine phosphate in the cytosol. L-glutamine:D-fructose-6-phosphate isomerase (deaminating) (EC 2.6.1.16, 5.3.1.19), encoded by Cecum_out_p_ctg_gfa_seq_fa_len_circular__444049_445887.
- D-Glucosamine1-phosphate <=> D-Glucosamine phosphate in the cytosol. D-Glucosamine 1-phosphate 1,6-phosphomutase (EC 5.4.2.10), encoded by Cecum_out_p_ctg_gfa_seq_fa_len_circular__1473031_1474359.